Pathway: Chlorocyclohexane and chlorobenzene degradation - Arthrobacter sp. PGP41
KEGG pathway arth00361
Organism: Arthrobacter sp. PGP41 (Prokaryotes > Bacteria > Actinomycetota > Arthrobacter)
Derived from the reference map by orthology, which does not show that the pathway is active here.
Class: Metabolism > Xenobiotics biodegradation and metabolism

[Reactions]
- Chloroacetic acid => Glycolate. Chloroacetic acid + H2O <=> Glycolate + Hydrochloric acid (R05287, EC 3.8.1.2). Catalysed by 2-haloacid dehalogenase: C3B78_09280, C3B78_09335.
- 4-Chlorocatechol => 5-Chloro-2-hydroxymuconic semialdehyde. 4-Chlorocatechol + Oxygen <=> 5-Chloro-2-hydroxymuconic semialdehyde (R05406, EC 1.13.11.2). Catalysed by catechol 2,3-dioxygenase: C3B78_00180; catechol 2,3-dioxygenase: C3B78_12015.
